Cardiolipin Biosynthesis CL(a-15:0/17:0/i-18:0/i-24:0) (SMP0665091)

Organism: Rattus norvegicus
Category: Metabolite Pathway / Metabolic
Propagated by homology from SMP0224579

Description
Cardiolipin (CL) is an important component of the inner mitochondrial membrane where it constitutes about 20% of the total lipid composition. It is essential for the optimal function of numerous enzymes that are involved in mitochondrial energy metabolism (Wikipedia). Cardiolipin biosynthesis occurs mainly in the mitochondria, but there also exists an alternative synthesis route for CDP-diacylglycerol that takes place in the endoplasmic reticulum. This second route may supplement this pathway. All membrane-localized enzymes are coloured dark green in the image. First, dihydroxyacetone phosphate (or glycerone phosphate) from glycolysis is used by the cytosolic enzyme glycerol-3-phosphate dehydrogenase [NAD(+)] to synthesize sn-glycerol 3-phosphate. Second, the mitochondrial outer membrane enzyme glycerol-3-phosphate acyltransferase esterifies an acyl-group to the sn-1 position of sn-glycerol 3-phosphate to form 1-acyl-sn-glycerol 3-phosphate (lysophosphatidic acid or LPA). Third, the enzyme 1-acyl-sn-glycerol-3-phosphate acyltransferase converts LPA into phosphatidic acid (PA or 1,2-diacyl-sn-glycerol 3-phosphate) by esterifying an acyl-group to the sn-2 position of the glycerol backbone. PA is then transferred to the inner mitochondrial membrane to continue cardiolipin synthesis. Fourth, magnesium-dependent phosphatidate cytidylyltransferase catalyzes the conversion of PA into CDP-diacylglycerol. Fifth, CDP-diacylglycerol--glycerol-3-phosphate 3-phosphatidyltransferase synthesizes phosphatidylglycerophosphate (PGP). Sixth, phosphatidylglycerophosphatase and protein-tyrosine phosphatase dephosphorylates PGP to form phosphatidylglycerol (PG). Last, cardiolipin synthase catalyzes the synthesis of cardiolipin by transferring a phosphatidyl group from a second CDP-diacylglycerol to PG. It requires a divalent metal cation cofactor.

References
PMID 15057822, PMID 22673903, PMID 15489334, PMID 15632090